Mergem of iABA974 (mergem v1.1.0) (AzizBenA/iABA974_SoF1_GEM): Amino acid metabolism: Valine, Leucine and Isoleucine biosynthesis
Organism: an organism or community that the file does not name
3 reactions and 4 genes.
The model file names no subsystems; reactions are grouped by the subsystem or pathway that their identifiers have in BiGG, VMH, KEGG or MetaCyc, so a group may be only a fragment of its pathway.

1. Acetolactate synthase (step 2), EC 2.2.1.6
   2-(alpha-Hydroxyethyl)thiamine diphosphate + Pyruvate => (S)-2-Acetolactate + Thiamine diphosphate  (cytosol)
   Genes: AAFOLC_02020 or AAFOLC_08330 or AAFOLC_17610

2. Ketol-acid reductoisomerase, EC 1.1.1.86, 5.4.99.3
   (S)-2-Aceto-2-hydroxybutanoate => (R)-3-Hydroxy-3-methyl-2-oxopentanoate  (cytosol)
   Genes: AAFOLC_08340

3. Ketol-acid reductoisomerase, (R)-2,3-Dihydroxy-3-methylpentanoate forming, EC 1.1.1.86
   (R)-3-Hydroxy-3-methyl-2-oxopentanoate + H+ + Nicotinamide adenine dinucleotide phosphate - reduced => (R)-2,3-Dihydroxy-3-methylpentanoate + Nicotinamide adenine dinucleotide phosphate  (cytosol)
   Genes: AAFOLC_08340

Genes: AAFOLC_02020, AAFOLC_08330, AAFOLC_17610, AAFOLC_08340